Metabolic pathways - Mycolicibacterium fluoranthenivorans (part 1 of 4)
KEGG pathway mflu01100
Organism: Mycolicibacterium fluoranthenivorans (Prokaryotes > Bacteria > Actinomycetota > Mycolicibacterium)
The steps and any description are KEGG's general ones. This genome's genes are matched to them by orthology.
Only part of this genome's gene assignments is listed here.
Class: Pathway map

beta-Oxidation (module M00087, complete in this genome)
1. Palmitoyl-CoA <=> trans-Hexadec-2-enoyl-CoA. Palmitoyl-CoA + FAD <=> trans-Hexadec-2-enoyl-CoA + FADH2 (R01279, EC 1.3.8.7). Catalysed by acyl-CoA dehydrogenase: HZU40_03225.
2. trans-Hexadec-2-enoyl-CoA <=> (S)-3-Hydroxyhexadecanoyl-CoA. (S)-3-Hydroxyhexadecanoyl-CoA <=> trans-Hexadec-2-enoyl-CoA + H2O (R04738, EC 4.2.1.17). Catalysed by enoyl-CoA hydratase: HZU40_26455, HZU40_29430; 3-hydroxyacyl-CoA dehydrogenase / enoyl-CoA hydratase / 3-hydroxybutyryl-CoA epimerase: HZU40_31710.
3. (S)-3-Hydroxyhexadecanoyl-CoA <=> 3-Oxopalmitoyl-CoA. (S)-3-Hydroxyhexadecanoyl-CoA + NAD+ <=> 3-Oxopalmitoyl-CoA + NADH + H+ (R04737, EC 1.1.1.35). Catalysed by 3-hydroxyacyl-CoA dehydrogenase / enoyl-CoA hydratase / 3-hydroxybutyryl-CoA epimerase: HZU40_31710.
4. 3-Oxopalmitoyl-CoA <=> Tetradecanoyl-CoA + Acetyl-CoA. Tetradecanoyl-CoA + Acetyl-CoA <=> CoA + 3-Oxopalmitoyl-CoA (R03991, EC 2.3.1.16). Catalysed by acetyl-CoA acyltransferase: HZU40_02885.
5. Tetradecanoyl-CoA <=> trans-Tetradec-2-enoyl-CoA. Tetradecanoyl-CoA + FAD <=> trans-Tetradec-2-enoyl-CoA + FADH2 (R03990, EC 1.3.8.7). Catalysed by acyl-CoA dehydrogenase: HZU40_03225.
6. trans-Tetradec-2-enoyl-CoA <=> (S)-3-Hydroxytetradecanoyl-CoA. (S)-3-Hydroxytetradecanoyl-CoA <=> trans-Tetradec-2-enoyl-CoA + H2O (R04740, EC 4.2.1.17). Catalysed by enoyl-CoA hydratase: HZU40_26455, HZU40_29430; 3-hydroxyacyl-CoA dehydrogenase / enoyl-CoA hydratase / 3-hydroxybutyryl-CoA epimerase: HZU40_31710.
7. (S)-3-Hydroxytetradecanoyl-CoA <=> 3-Oxotetradecanoyl-CoA. (S)-3-Hydroxytetradecanoyl-CoA + NAD+ <=> 3-Oxotetradecanoyl-CoA + NADH (R04739, EC 1.1.1.35). Catalysed by 3-hydroxyacyl-CoA dehydrogenase / enoyl-CoA hydratase / 3-hydroxybutyryl-CoA epimerase: HZU40_31710.
8. 3-Oxotetradecanoyl-CoA <=> Lauroyl-CoA + Acetyl-CoA. Lauroyl-CoA + Acetyl-CoA <=> CoA + 3-Oxotetradecanoyl-CoA (R03858, EC 2.3.1.16). Catalysed by acetyl-CoA acyltransferase: HZU40_02885.
9. Lauroyl-CoA <=> 2-trans-Dodecenoyl-CoA. Lauroyl-CoA + FAD <=> 2-trans-Dodecenoyl-CoA + FADH2 (R03857, EC 1.3.8.7). Catalysed by acyl-CoA dehydrogenase: HZU40_03225.
10. 2-trans-Dodecenoyl-CoA <=> (S)-3-Hydroxydodecanoyl-CoA. (S)-3-Hydroxydodecanoyl-CoA <=> 2-trans-Dodecenoyl-CoA + H2O (R04170, EC 4.2.1.17). Catalysed by enoyl-CoA hydratase: HZU40_26455, HZU40_29430; 3-hydroxyacyl-CoA dehydrogenase / enoyl-CoA hydratase / 3-hydroxybutyryl-CoA epimerase: HZU40_31710.
11. (S)-3-Hydroxydodecanoyl-CoA <=> 3-Oxododecanoyl-CoA. (S)-3-Hydroxydodecanoyl-CoA + NAD+ <=> 3-Oxododecanoyl-CoA + NADH + H+ (R04741, EC 1.1.1.35). Catalysed by 3-hydroxyacyl-CoA dehydrogenase / enoyl-CoA hydratase / 3-hydroxybutyryl-CoA epimerase: HZU40_31710.
12. 3-Oxododecanoyl-CoA <=> Decanoyl-CoA + Acetyl-CoA. Decanoyl-CoA + Acetyl-CoA <=> CoA + 3-Oxododecanoyl-CoA (R04742, EC 2.3.1.16). Catalysed by acetyl-CoA acyltransferase: HZU40_02885.
13. Decanoyl-CoA <=> trans-Dec-2-enoyl-CoA. Decanoyl-CoA + FAD <=> trans-Dec-2-enoyl-CoA + FADH2 (R04754, EC 1.3.8.7). Catalysed by acyl-CoA dehydrogenase: HZU40_03225.
14. trans-Dec-2-enoyl-CoA <=> (S)-Hydroxydecanoyl-CoA. (S)-Hydroxydecanoyl-CoA <=> trans-Dec-2-enoyl-CoA + H2O (R04744, EC 4.2.1.17). Catalysed by enoyl-CoA hydratase: HZU40_26455, HZU40_29430; 3-hydroxyacyl-CoA dehydrogenase / enoyl-CoA hydratase / 3-hydroxybutyryl-CoA epimerase: HZU40_31710.
15. (S)-Hydroxydecanoyl-CoA <=> 3-Oxodecanoyl-CoA. Reaction R04743.
16. 3-Oxodecanoyl-CoA <=> Octanoyl-CoA + Acetyl-CoA. Octanoyl-CoA + Acetyl-CoA <=> CoA + 3-Oxodecanoyl-CoA (R03778, EC 2.3.1.16). Catalysed by acetyl-CoA acyltransferase: HZU40_02885.
17. Octanoyl-CoA <=> trans-Oct-2-enoyl-CoA. Octanoyl-CoA + FAD <=> trans-Oct-2-enoyl-CoA + FADH2 (R03777, EC 1.3.8.7). Catalysed by acyl-CoA dehydrogenase: HZU40_03225.
18. trans-Oct-2-enoyl-CoA <=> (S)-3-Hydroxyoctanoyl-CoA. (S)-3-Hydroxyoctanoyl-CoA <=> trans-Oct-2-enoyl-CoA + H2O (R04746, EC 4.2.1.17). Catalysed by enoyl-CoA hydratase: HZU40_26455, HZU40_29430; 3-hydroxyacyl-CoA dehydrogenase / enoyl-CoA hydratase / 3-hydroxybutyryl-CoA epimerase: HZU40_31710.
19. (S)-3-Hydroxyoctanoyl-CoA <=> 3-Oxooctanoyl-CoA. (S)-3-Hydroxyoctanoyl-CoA + NAD+ <=> 3-Oxooctanoyl-CoA + NADH + H+ (R04745, EC 1.1.1.35). Catalysed by 3-hydroxyacyl-CoA dehydrogenase / enoyl-CoA hydratase / 3-hydroxybutyryl-CoA epimerase: HZU40_31710.
20. 3-Oxooctanoyl-CoA <=> Hexanoyl-CoA + Acetyl-CoA. Hexanoyl-CoA + Acetyl-CoA <=> CoA + 3-Oxooctanoyl-CoA (R04747, EC 2.3.1.16). Catalysed by acetyl-CoA acyltransferase: HZU40_02885.
21. Hexanoyl-CoA <=> trans-Hex-2-enoyl-CoA. Hexanoyl-CoA + FAD <=> trans-Hex-2-enoyl-CoA + FADH2 (R04751, EC 1.3.8.7). Catalysed by acyl-CoA dehydrogenase: HZU40_03225.
22. trans-Hex-2-enoyl-CoA <=> (S)-Hydroxyhexanoyl-CoA. (S)-Hydroxyhexanoyl-CoA <=> trans-Hex-2-enoyl-CoA + H2O (R04749, EC 4.2.1.17). Catalysed by enoyl-CoA hydratase: HZU40_26455, HZU40_29430; 3-hydroxyacyl-CoA dehydrogenase / enoyl-CoA hydratase / 3-hydroxybutyryl-CoA epimerase: HZU40_31710.
23. (S)-Hydroxyhexanoyl-CoA <=> 3-Oxohexanoyl-CoA. (S)-Hydroxyhexanoyl-CoA + NAD+ <=> 3-Oxohexanoyl-CoA + NADH + H+ (R04748, EC 1.1.1.35). Catalysed by 3-hydroxyacyl-CoA dehydrogenase / enoyl-CoA hydratase / 3-hydroxybutyryl-CoA epimerase: HZU40_31710.
24. 3-Oxohexanoyl-CoA <=> Butanoyl-CoA + Acetyl-CoA. Acetyl-CoA + Butanoyl-CoA <=> CoA + 3-Oxohexanoyl-CoA (R01177, EC 2.3.1.16, 2.3.1.9). Catalysed by acetyl-CoA C-acetyltransferase: HZU40_02960, HZU40_21295; acetyl-CoA acyltransferase: HZU40_02885.
25. Butanoyl-CoA <=> Crotonoyl-CoA. Butanoyl-CoA + FAD <=> FADH2 + Crotonoyl-CoA (R01175, EC 1.3.8.7). Catalysed by acyl-CoA dehydrogenase: HZU40_03225.
26. Crotonoyl-CoA <=> (S)-3-Hydroxybutanoyl-CoA. (S)-3-Hydroxybutanoyl-CoA <=> Crotonoyl-CoA + H2O (R03026, EC 4.2.1.17). Catalysed by enoyl-CoA hydratase: HZU40_26455, HZU40_29430; 3-hydroxyacyl-CoA dehydrogenase / enoyl-CoA hydratase / 3-hydroxybutyryl-CoA epimerase: HZU40_31710.
27. (S)-3-Hydroxybutanoyl-CoA <=> Acetoacetyl-CoA. (S)-3-Hydroxybutanoyl-CoA + NAD+ <=> Acetoacetyl-CoA + NADH + H+ (R01975, EC 1.1.1.35). Catalysed by 3-hydroxyacyl-CoA dehydrogenase / enoyl-CoA hydratase / 3-hydroxybutyryl-CoA epimerase: HZU40_31710.
28. Acetoacetyl-CoA <=> Acetyl-CoA. 2 Acetyl-CoA <=> CoA + Acetoacetyl-CoA (R00238, EC 2.3.1.16, 2.3.1.9). Catalysed by acetyl-CoA C-acetyltransferase: HZU40_02960, HZU40_21295; acetyl-CoA acyltransferase: HZU40_02885.

Valine/isoleucine biosynthesis, pyruvate => valine / 2-oxobutanoate => isoleucine (module M00019, complete in this genome)
1. Pyruvate <=> (S)-2-Acetolactate. (S)-2-Acetolactate + CO2 <=> 2 Pyruvate (R00226, EC 2.2.1.6). Catalysed by acetolactate synthase I/III small subunit: ilvN (HZU40_15385).
2. (S)-2-Acetolactate <=> 3-Hydroxy-3-methyl-2-oxobutanoic acid (R05071, EC 1.1.1.86). Catalysed by ketol-acid reductoisomerase: ilvC (HZU40_15390).
3. 3-Hydroxy-3-methyl-2-oxobutanoic acid => (R)-2,3-Dihydroxy-3-methylbutanoate. (R)-2,3-Dihydroxy-3-methylbutanoate + NADP+ <=> 3-Hydroxy-3-methyl-2-oxobutanoic acid + NADPH + H+ (R04440, EC 1.1.1.86). Catalysed by ketol-acid reductoisomerase: ilvC.
* Alternative to steps 2-3: (S)-2-Acetolactate => (R)-2,3-Dihydroxy-3-methylbutanoate. (R)-2,3-Dihydroxy-3-methylbutanoate + NADP+ <=> (S)-2-Acetolactate + NADPH + H+ (R04439, EC 1.1.1.86). Catalysed by ketol-acid reductoisomerase: ilvC.
4. (R)-2,3-Dihydroxy-3-methylbutanoate <=> 3-Methyl-2-oxobutanoic acid. (R)-2,3-Dihydroxy-3-methylbutanoate <=> 3-Methyl-2-oxobutanoic acid + H2O (R04441, EC 4.2.1.9). Catalysed by dihydroxy-acid dehydratase: ilvD (HZU40_05065), ilvD (HZU40_14030).
5. 3-Methyl-2-oxobutanoic acid <=> L-Valine. Reaction R01214.
6. New starting compound: 2-Oxobutanoate <=> (S)-2-Aceto-2-hydroxybutanoate. Pyruvate + 2-Oxobutanoate <=> (S)-2-Aceto-2-hydroxybutanoate + CO2 (R08648, EC 2.2.1.6). Catalysed by acetolactate synthase I/III small subunit: ilvN.
7. (S)-2-Aceto-2-hydroxybutanoate <=> (R)-3-Hydroxy-3-methyl-2-oxopentanoate (R05069, EC 1.1.1.86). Catalysed by ketol-acid reductoisomerase: ilvC.
8. (R)-3-Hydroxy-3-methyl-2-oxopentanoate => (R)-2,3-Dihydroxy-3-methylpentanoate. (R)-2,3-Dihydroxy-3-methylpentanoate + NADP+ <=> (R)-3-Hydroxy-3-methyl-2-oxopentanoate + NADPH + H+ (R05068, EC 1.1.1.86). Catalysed by ketol-acid reductoisomerase: ilvC.
9. (R)-2,3-Dihydroxy-3-methylpentanoate <=> (S)-3-Methyl-2-oxopentanoic acid. (R)-2,3-Dihydroxy-3-methylpentanoate <=> (S)-3-Methyl-2-oxopentanoic acid + H2O (R05070, EC 4.2.1.9). Catalysed by dihydroxy-acid dehydratase: ilvD.
10. (S)-3-Methyl-2-oxopentanoic acid <=> L-Isoleucine. Reaction R02199.

Deoxyribonucleotide biosynthesis, ADP/GDP/CDP/UDP => dATP/dGTP/dCTP/dUTP (module M00053, complete in this genome)
1. ADP <=> dADP. dADP + Thioredoxin disulfide + H2O <=> Thioredoxin + ADP (R02017, EC 1.17.4.1). Catalysed by ribonucleoside-diphosphate reductase alpha chain: nrdE (HZU40_14990); ribonucleoside-diphosphate reductase beta chain: nrdF (HZU40_15065).
2. dADP <=> dATP. ATP + dADP <=> ADP + dATP (R01137, EC 2.7.4.6). Catalysed by nucleoside-diphosphate kinase: ndk (HZU40_25855).
3. New starting compound: GDP <=> dGDP. dGDP + Thioredoxin disulfide + H2O <=> GDP + Thioredoxin (R02019, EC 1.17.4.1). Catalysed by ribonucleoside-diphosphate reductase alpha chain: nrdE; ribonucleoside-diphosphate reductase beta chain: nrdF.
4. dGDP <=> dGTP. ATP + dGDP <=> ADP + dGTP (R01857, EC 2.7.4.6). Catalysed by nucleoside-diphosphate kinase: ndk.
5. New starting compound: CDP <=> dCDP. dCDP + Thioredoxin disulfide + H2O <=> Thioredoxin + CDP (R02024, EC 1.17.4.1). Catalysed by ribonucleoside-diphosphate reductase alpha chain: nrdE; ribonucleoside-diphosphate reductase beta chain: nrdF.
6. dCDP <=> dCTP. ATP + dCDP <=> ADP + dCTP (R02326, EC 2.7.4.6). Catalysed by nucleoside-diphosphate kinase: ndk.
7. New starting compound: UDP <=> dUDP. dUDP + Thioredoxin disulfide + H2O <=> Thioredoxin + UDP (R02018, EC 1.17.4.1). Catalysed by ribonucleoside-diphosphate reductase alpha chain: nrdE; ribonucleoside-diphosphate reductase beta chain: nrdF.
8. dUDP <=> dUTP. ATP + dUDP <=> ADP + dUTP (R02331, EC 2.7.4.6). Catalysed by nucleoside-diphosphate kinase: ndk.

UDP-MurNAc biosynthesis, Fru-6P => UDP-MurNAc (module M00995, complete in this genome)
1. D-Fructose 6-phosphate <=> D-Glucosamine 6-phosphate. L-Glutamine + D-Fructose 6-phosphate <=> L-Glutamate + D-Glucosamine 6-phosphate (R00768, EC 2.6.1.16). Catalysed by glutamine---fructose-6-phosphate transaminase (isomerizing): glmS (HZU40_10955), glmS (HZU40_32820).
2. D-Glucosamine 6-phosphate <=> alpha-D-Glucosamine 1-phosphate. Reaction R02060.
3. alpha-D-Glucosamine 1-phosphate <=> N-Acetyl-alpha-D-glucosamine 1-phosphate. Acetyl-CoA + alpha-D-Glucosamine 1-phosphate <=> CoA + N-Acetyl-alpha-D-glucosamine 1-phosphate (R05332, EC 2.3.1.157). Catalysed by bifunctional UDP-N-acetylglucosamine pyrophosphorylase / glucosamine-1-phosphate N-acetyltransferase: glmU (HZU40_29995).
4. N-Acetyl-alpha-D-glucosamine 1-phosphate <=> UDP-N-acetyl-alpha-D-glucosamine. UTP + N-Acetyl-alpha-D-glucosamine 1-phosphate <=> Diphosphate + UDP-N-acetyl-alpha-D-glucosamine (R00416, EC 2.7.7.23). Catalysed by bifunctional UDP-N-acetylglucosamine pyrophosphorylase / glucosamine-1-phosphate N-acetyltransferase: glmU.
5. UDP-N-acetyl-alpha-D-glucosamine <=> UDP-N-acetyl-3-(1-carboxyvinyl)-D-glucosamine. Phosphoenolpyruvate + UDP-N-acetyl-alpha-D-glucosamine <=> UDP-N-acetyl-3-(1-carboxyvinyl)-D-glucosamine + Orthophosphate (R00660, EC 2.5.1.7). Catalysed by UDP-N-acetylglucosamine 1-carboxyvinyltransferase: murA (HZU40_27715).
6. UDP-N-acetyl-3-(1-carboxyvinyl)-D-glucosamine <=> UDP-N-acetylmuramate. UDP-N-acetylmuramate + NAD+ <=> UDP-N-acetyl-3-(1-carboxyvinyl)-D-glucosamine + NADH + H+ (R03191, EC 1.3.1.98). Catalysed by UDP-N-acetylmuramate dehydrogenase: HZU40_08870. Alternatively: UDP-N-acetylmuramate + NADP+ <=> UDP-N-acetyl-3-(1-carboxyvinyl)-D-glucosamine + NADPH + H+ (R03192, EC 1.3.1.98). Catalysed by UDP-N-acetylmuramate dehydrogenase: HZU40_08870.

Histidine biosynthesis, PRPP => histidine (module M00026, complete in this genome)
1. 5-Phospho-alpha-D-ribose 1-diphosphate <=> 1-(5-Phospho-D-ribosyl)-ATP. Reaction R01071.
2. 1-(5-Phospho-D-ribosyl)-ATP <=> Phosphoribosyl-AMP. Reaction R04035.
3. Phosphoribosyl-AMP <=> 5-(5-Phospho-D-ribosylaminoformimino)-1-(5-phosphoribosyl)-imidazole-4-carboxamide. Phosphoribosyl-AMP + H2O <=> 5-(5-Phospho-D-ribosylaminoformimino)-1-(5-phosphoribosyl)-imidazole-4-carboxamide (R04037, EC 3.5.4.19). Catalysed by phosphoribosyl-AMP cyclohydrolase: hisI (HZU40_19165).
4. 5-(5-Phospho-D-ribosylaminoformimino)-1-(5-phosphoribosyl)-imidazole-4-carboxamide <=> N-(5'-Phospho-D-1'-ribulosylformimino)-5-amino-1-(5''-phospho-D-ribosyl)-4-imidazolecarboxamide. Reaction R04640.
5. N-(5'-Phospho-D-1'-ribulosylformimino)-5-amino-1-(5''-phospho-D-ribosyl)-4-imidazolecarboxamide <=> D-erythro-1-(Imidazol-4-yl)glycerol 3-phosphate. N-(5'-Phospho-D-1'-ribulosylformimino)-5-amino-1-(5''-phospho-D-ribosyl)-4-imidazolecarboxamide + L-Glutamine <=> D-erythro-1-(Imidazol-4-yl)glycerol 3-phosphate + 1-(5'-Phosphoribosyl)-5-amino-4-imidazolecarboxamide + L-Glutamate (R04558, EC 4.3.2.10). Catalysed by imidazole glycerol-phosphate synthase subunit HisF: hisF (HZU40_19160); imidazole glycerol-phosphate synthase subunit HisH: hisH (HZU40_19145).
6. D-erythro-1-(Imidazol-4-yl)glycerol 3-phosphate <=> 3-(Imidazol-4-yl)-2-oxopropyl phosphate. Reaction R03457.
7. 3-(Imidazol-4-yl)-2-oxopropyl phosphate <=> L-Histidinol phosphate. Reaction R03243.
8. L-Histidinol phosphate <=> L-Histidinol. L-Histidinol phosphate + H2O <=> L-Histidinol + Orthophosphate (R03013, EC 3.1.3.15). Catalysed by histidinol-phosphatase: hisN (HZU40_13895).
9. L-Histidinol <=> L-Histidinal. L-Histidinol + NAD+ <=> L-Histidinal + NADH + H+ (R03012, EC 1.1.1.23). Catalysed by histidinol dehydrogenase: hisD (HZU40_19130).
10. L-Histidinal <=> L-Histidine. L-Histidinal + H2O + NAD+ <=> L-Histidine + NADH + H+ (R01163, EC 1.1.1.23). Catalysed by histidinol dehydrogenase: hisD.

Guanine ribonucleotide biosynthesis, IMP => GDP,GTP (module M00050, complete in this genome)
1. IMP <=> Xanthosine 5'-phosphate. IMP + NAD+ + H2O <=> Xanthosine 5'-phosphate + NADH + H+ (R01130, EC 1.1.1.205). Catalysed by IMP dehydrogenase: guaB (HZU40_11130), HZU40_11135.
2. Xanthosine 5'-phosphate <=> GMP. ATP + Xanthosine 5'-phosphate + Ammonia <=> AMP + Diphosphate + GMP (R01230, EC 6.3.5.2). Catalysed by GMP synthase (glutamine-hydrolysing): guaA (HZU40_11185). Alternatively: ATP + Xanthosine 5'-phosphate + L-Glutamine + H2O <=> AMP + Diphosphate + GMP + L-Glutamate (R01231, EC 6.3.5.2). Catalysed by GMP synthase (glutamine-hydrolysing): guaA.
3. GMP <=> GDP. ATP + GMP <=> ADP + GDP (R00332, EC 2.7.4.8). Catalysed by guanylate kinase: gmk (HZU40_18375).
4. GDP <=> GTP. ATP + GDP <=> ADP + GTP (R00330, EC 2.7.4.6). Catalysed by nucleoside-diphosphate kinase: ndk.

Gluconeogenesis, oxaloacetate => fructose-6P (module M00003, complete in this genome)
1. Oxaloacetate <=> Phosphoenolpyruvate. GTP + Oxaloacetate <=> GDP + Phosphoenolpyruvate + CO2 (R00431, EC 4.1.1.32). Catalysed by phosphoenolpyruvate carboxykinase (GTP): HZU40_05175. Alternatively: ITP + Oxaloacetate <=> IDP + Phosphoenolpyruvate + CO2 (R00726, EC 4.1.1.32). Catalysed by phosphoenolpyruvate carboxykinase (GTP): HZU40_05175.
2. Phosphoenolpyruvate <=> 2-Phospho-D-glycerate. Reaction R00658.
3. 2-Phospho-D-glycerate <=> 3-Phospho-D-glycerate. Reaction R01518.
4. 3-Phospho-D-glycerate <=> 3-Phospho-D-glyceroyl phosphate. Reaction R01512.
5. 3-Phospho-D-glyceroyl phosphate <=> D-Glyceraldehyde 3-phosphate. D-Glyceraldehyde 3-phosphate + Orthophosphate + NAD+ <=> 3-Phospho-D-glyceroyl phosphate + NADH + H+ (R01061, EC 1.2.1.12). Catalysed by glyceraldehyde 3-phosphate dehydrogenase (phosphorylating): gap (HZU40_18575).
6. D-Glyceraldehyde 3-phosphate <=> Glycerone phosphate. Reaction R01015.
7. Glycerone phosphate + D-Glyceraldehyde 3-phosphate <=> D-Fructose 1,6-bisphosphate. D-Fructose 1,6-bisphosphate <=> Glycerone phosphate + D-Glyceraldehyde 3-phosphate (R01068, EC 4.1.2.13). Catalysed by fructose-bisphosphate aldolase, class II: fbaA (HZU40_03925), fbaA (HZU40_08005).
8. D-Fructose 1,6-bisphosphate <=> D-Fructose 6-phosphate. D-Fructose 1,6-bisphosphate + H2O <=> D-Fructose 6-phosphate + Orthophosphate (R00762, EC 3.1.3.11). Catalysed by fructose-1,6-bisphosphatase II: glpX (HZU40_29265).

Trans-cinnamate degradation, trans-cinnamate => acetyl-CoA (module M00545, complete in this genome)
1. trans-Cinnamate <=> cis-3-(3-Carboxyethenyl)-3,5-cyclohexadiene-1,2-diol. trans-Cinnamate + Oxygen + NADH + H+ <=> cis-3-(3-Carboxyethenyl)-3,5-cyclohexadiene-1,2-diol + NAD+ (R06783, EC 1.14.12.19). Catalysed by 3-phenylpropionate/trans-cinnamate dioxygenase ferredoxin reductase component: HZU40_06205.
2. cis-3-(3-Carboxyethenyl)-3,5-cyclohexadiene-1,2-diol <=> trans-2,3-Dihydroxycinnamate. Reaction R06785.
3. From the substrate of step 1: trans-Cinnamate <=> trans-3-Hydroxycinnamate. Reaction R06781.
4. trans-3-Hydroxycinnamate <=> trans-2,3-Dihydroxycinnamate. Reaction R06787.
5. trans-2,3-Dihydroxycinnamate <=> 2-Hydroxy-6-ketononatrienedioate. trans-2,3-Dihydroxycinnamate + Oxygen <=> 2-Hydroxy-6-ketononatrienedioate (R06788, EC 1.13.11.16). Catalysed by 2,3-dihydroxyphenylpropionate 1,2-dioxygenase: HZU40_27220.
6. 2-Hydroxy-6-ketononatrienedioate <=> 2-Hydroxy-2,4-pentadienoate. 2-Hydroxy-6-ketononatrienedioate + H2O <=> 2-Hydroxy-2,4-pentadienoate + Fumarate (R06789, EC 3.7.1.14). Catalysed by 2-hydroxy-6-oxonona-2,4-dienedioate hydrolase: HZU40_27230.
7. 2-Hydroxy-2,4-pentadienoate <=> 4-Hydroxy-2-oxopentanoate. Reaction R02601.
8. 4-Hydroxy-2-oxopentanoate <=> Acetaldehyde. Acetaldehyde + Pyruvate <=> 4-Hydroxy-2-oxopentanoate (R00750, EC 4.1.3.39). Catalysed by 4-hydroxy 2-oxovalerate aldolase: dmpG (HZU40_02595), dmpG (HZU40_26990), dmpG (HZU40_29920), dmpG (HZU40_32635).
9. Acetaldehyde <=> Acetyl-CoA. Acetaldehyde + CoA + NAD+ <=> Acetyl-CoA + NADH + H+ (R00228, EC 1.2.1.10). Catalysed by acetaldehyde dehydrogenase: HZU40_02590.

Ornithine-ammonia cycle (module M00978, complete in this genome)
1. Ammonia <=> L-Glutamine. ATP + L-Glutamate + Ammonia <=> ADP + Orthophosphate + L-Glutamine (R00253, EC 6.3.1.2). Catalysed by glutamine synthetase: glnT (HZU40_01130), glnA (HZU40_24385).
2. L-Glutamine <=> Carbamoyl phosphate. 2 ATP + L-Glutamine + HCO3- + H2O <=> 2 ADP + Orthophosphate + L-Glutamate + Carbamoyl phosphate (R00575, EC 6.3.5.5). Catalysed by carbamoyl-phosphate synthase large subunit: carB (HZU40_18360); carbamoyl-phosphate synthase small subunit: carA (HZU40_18355).
3. Carbamoyl phosphate <=> L-Citrulline. Carbamoyl phosphate + L-Ornithine <=> Orthophosphate + L-Citrulline (R01398, EC 2.1.3.3). Catalysed by ornithine carbamoyltransferase: argF (HZU40_22795).
4. L-Citrulline <=> N-(L-Arginino)succinate. Reaction R01954.
5. N-(L-Arginino)succinate <=> L-Arginine. N-(L-Arginino)succinate <=> Fumarate + L-Arginine (R01086, EC 4.3.2.1). Catalysed by argininosuccinate lyase: argH (HZU40_22780).
6. L-Arginine <=> CO2 + Ammonia. L-Arginine + 2 H2O <=> L-Ornithine + CO2 + 2 Ammonia (R13308, EC 3.5.3.27). Catalysed by arginine dihydrolase: HZU40_10010.

Mycolic acid biosynthesis, meromycolic acid + alpha-carboxyacyl-CoA + trehalose => TMM => TDM/mAGP/GMM (module M00887, complete in this genome)
1. Very-long-chain acyl-CoA <=> Very-long-chain alpha-carboxyacyl-CoA. ATP + Very-long-chain acyl-CoA + HCO3- <=> ADP + Orthophosphate + Very-long-chain alpha-carboxyacyl-CoA (R13256, EC 6.4.1.-). Catalysed by propionyl-CoA/long-chain acyl-CoA carboxylase carboxyl transferase subunit: HZU40_12640.
2. New starting compound: Meromycolic acid <=> Meromycoloyl-[acp Pks13]. ATP + Meromycolic acid + Acyl-carrier protein <=> AMP + Diphosphate + Meromycoloyl-[acp Pks13] (R13274, EC 6.2.1.-). Catalysed by fatty acyl-AMP ligase FadD32: HZU40_01800.
3. Meromycoloyl-[acp Pks13] + Very-long-chain alpha-carboxyacyl-CoA + alpha,alpha-Trehalose <=> Trehalose mycolic-beta-ketoester. Reaction R13275.
4. Trehalose mycolic-beta-ketoester <=> Trehalose monomycolate. Reaction R13276.
5. Trehalose monomycolate <=> Trehalose dimycolate. 2 Trehalose monomycolate <=> alpha,alpha-Trehalose + Trehalose dimycolate (R13277, EC 2.3.1.122). Catalysed by diacylglycerol O-acyltransferase / trehalose O-mycolyltransferase / mycolyltransferase Ag85: HZU40_33280.
6. From the product of step 4: Trehalose monomycolate <=> mAGP. Trehalose monomycolate + AGP <=> alpha,alpha-Trehalose + mAGP (R13278, EC 2.3.1.-). Catalysed by diacylglycerol O-acyltransferase / trehalose O-mycolyltransferase / mycolyltransferase Ag85: HZU40_33280.
7. From the product of step 4: Trehalose monomycolate + D-Glucose <=> Glucose monomycolate. Trehalose monomycolate + D-Glucose <=> alpha,alpha-Trehalose + Glucose monomycolate (R13280, EC 2.3.1.-). Catalysed by diacylglycerol O-acyltransferase / trehalose O-mycolyltransferase / mycolyltransferase Ag85: HZU40_33280.

Citrate cycle, first carbon oxidation, oxaloacetate => 2-oxoglutarate (module M00010, complete in this genome)
1. Oxaloacetate + Acetyl-CoA <=> Citrate. Citrate + CoA <=> Acetyl-CoA + H2O + Oxaloacetate (R00351, EC 2.3.3.1). Catalysed by citrate synthase: HZU40_12475, HZU40_31415.
2. Citrate <=> Isocitrate. Citrate <=> cis-Aconitate + H2O (R01325, EC 4.2.1.3). Catalysed by aconitate hydratase A / 2-methylisocitrate dehydratase: HZU40_18750. Then: Isocitrate <=> cis-Aconitate + H2O (R01900, EC 4.2.1.3). Catalysed by aconitate hydratase A / 2-methylisocitrate dehydratase: HZU40_18750. Alternatively: Citrate <=> Isocitrate (R01324, EC 4.2.1.3). Catalysed by aconitate hydratase A / 2-methylisocitrate dehydratase: HZU40_18750.
3. Isocitrate <=> 2-Oxoglutarate. Reaction R01899 then R00268 or R00267 or R00709.

Citrate cycle, second carbon oxidation, 2-oxoglutarate => oxaloacetate (module M00011, complete in this genome)
1. 2-Oxoglutarate + Enzyme N6-(lipoyl)lysine => [Dihydrolipoyllysine-residue succinyltransferase] S-succinyldihydrolipoyllysine. 2-Oxoglutarate + Thiamin diphosphate <=> 3-Carboxy-1-hydroxypropyl-ThPP + CO2 (R00621, EC 1.2.4.2). Catalysed by multifunctional 2-oxoglutarate metabolism enzyme: HZU40_28340. Then: 3-Carboxy-1-hydroxypropyl-ThPP + Enzyme N6-(lipoyl)lysine <=> [Dihydrolipoyllysine-residue succinyltransferase] S-succinyldihydrolipoyllysine + Thiamin diphosphate (R03316, EC 1.2.4.2). Catalysed by multifunctional 2-oxoglutarate metabolism enzyme: HZU40_28340. Alternatively: 2-Oxoglutarate + Enzyme N6-(lipoyl)lysine <=> [Dihydrolipoyllysine-residue succinyltransferase] S-succinyldihydrolipoyllysine + CO2 (R01700, EC 1.2.4.2). Catalysed by multifunctional 2-oxoglutarate metabolism enzyme: HZU40_28340.
2. [Dihydrolipoyllysine-residue succinyltransferase] S-succinyldihydrolipoyllysine => Succinyl-CoA + Enzyme N6-(dihydrolipoyl)lysine. Succinyl-CoA + Enzyme N6-(dihydrolipoyl)lysine <=> CoA + [Dihydrolipoyllysine-residue succinyltransferase] S-succinyldihydrolipoyllysine (R02570, EC 2.3.1.61). Catalysed by multifunctional 2-oxoglutarate metabolism enzyme: HZU40_28340.
3. Enzyme N6-(dihydrolipoyl)lysine <=> Enzyme N6-(lipoyl)lysine. Enzyme N6-(dihydrolipoyl)lysine + NAD+ <=> Enzyme N6-(lipoyl)lysine + NADH + H+ (R07618, EC 1.8.1.4). Catalysed by dihydrolipoyl dehydrogenase: lpdA (HZU40_08770).
4. Succinyl-CoA <=> Succinate. ATP + Succinate + CoA <=> ADP + Orthophosphate + Succinyl-CoA (R00405, EC 6.2.1.5). Catalysed by succinyl-CoA synthetase alpha subunit: sucD (HZU40_30490); succinyl-CoA synthetase beta subunit: sucC (HZU40_30495).
5. Succinate <=> Fumarate. Quinone + Succinate <=> Hydroquinone + Fumarate (R02164, EC 1.3.5.1). Catalysed by succinate dehydrogenase cytochrome b subunit: sdhC (HZU40_12220).
6. Fumarate <=> (S)-Malate. Reaction R01082.
7. (S)-Malate <=> Oxaloacetate. (S)-Malate + Quinone <=> Oxaloacetate + Hydroquinone (R00361, EC 1.1.5.4). Catalysed by malate dehydrogenase (quinone): mqo (HZU40_16285).

Biotin biosynthesis, pimeloyl-ACP/CoA => biotin (module M00123, complete in this genome)
1. Pimeloyl-[acyl-carrier protein] <=> 8-Amino-7-oxononanoate. Pimeloyl-[acyl-carrier protein] + L-Alanine <=> 8-Amino-7-oxononanoate + Acyl-carrier protein + CO2 (R10124, EC 2.3.1.47). Catalysed by 8-amino-7-oxononanoate synthase: HZU40_19030.
2. New starting compound: Pimeloyl-CoA <=> 8-Amino-7-oxononanoate. Pimeloyl-CoA + L-Alanine <=> 8-Amino-7-oxononanoate + CoA + CO2 (R03210, EC 2.3.1.47). Catalysed by 8-amino-7-oxononanoate synthase: HZU40_19030.
3. 8-Amino-7-oxononanoate <=> 7,8-Diaminononanoate. Reaction R03231.
4. 7,8-Diaminononanoate <=> Dethiobiotin. ATP + 7,8-Diaminononanoate + CO2 <=> ADP + Orthophosphate + Dethiobiotin (R03182, EC 6.3.3.3). Catalysed by dethiobiotin synthetase: bioD (HZU40_19035).
5. Dethiobiotin <=> Biotin. Dethiobiotin + Sulfur donor + 2 S-Adenosyl-L-methionine + 2 e- + 2 H+ <=> Biotin + 2 L-Methionine + 2 5'-Deoxyadenosine (R01078, EC 2.8.1.6). Catalysed by biotin synthase: bioB (HZU40_19065).

Glycine cleavage system (module M00621, complete in this genome)
1. Glycine + Lipoylprotein <=> [Protein]-S8-aminomethyldihydrolipoyllysine + CO2 (R03425, EC 1.4.4.2). Catalysed by glycine cleavage system P protein (glycine dehydrogenase): gcvP (HZU40_21460).
2. [Protein]-S8-aminomethyldihydrolipoyllysine + Tetrahydrofolate <=> Dihydrolipoylprotein + 5,10-Methylenetetrahydrofolate + Ammonia (R04125, EC 2.1.2.10). Catalysed by glycine cleavage system T protein (aminomethyltransferase): gcvT (HZU40_24290).
3. Dihydrolipoylprotein <=> Lipoylprotein. Dihydrolipoylprotein + NAD+ <=> Lipoylprotein + NADH + H+ (R03815, EC 1.8.1.4). Catalysed by dihydrolipoyl dehydrogenase: lpdA.
4. From the substrate of step 2: Glycine + Tetrahydrofolate <=> Ammonia + 5,10-Methylenetetrahydrofolate. Glycine + Tetrahydrofolate + NAD+ <=> 5,10-Methylenetetrahydrofolate + Ammonia + CO2 + NADH + H+ (R01221, EC 1.4.1.27). Catalysed by glycine cleavage system P protein (glycine dehydrogenase): gcvP; dihydrolipoyl dehydrogenase: lpdA; glycine cleavage system T protein (aminomethyltransferase): gcvT; glycine cleavage system H protein: gcvH (HZU40_21490).

Lipoic acid biosynthesis, plants and bacteria, octanoyl-ACP => dihydrolipoyl-E2/H (module M00881, complete in this genome)
1. Octanoyl-[acp] <=> [Lipoyl-carrier protein E2]-N6-octanoyl-L-lysine. Octanoyl-[acp] + Lipoyl-carrier protein E2 <=> [Lipoyl-carrier protein E2]-N6-octanoyl-L-lysine + Acyl-carrier protein (R12427, EC 2.3.1.181). Catalysed by lipoyl(octanoyl) transferase: lipB (HZU40_24320).
2. [Lipoyl-carrier protein E2]-N6-octanoyl-L-lysine <=> Enzyme N6-(dihydrolipoyl)lysine. [Lipoyl-carrier protein E2]-N6-octanoyl-L-lysine + [Fe-S] cluster scaffold protein carrying a [4Fe-4S]2+ cluster + 2 S-Adenosyl-L-methionine + 2 Reduced [2Fe-2S] ferredoxin + 8 H+ <=> Enzyme N6-(dihydrolipoyl)lysine + [Fe-S] cluster scaffold protein + 2 Hydrogen sulfide + 4 Fe2+ + 2 L-Methionine + 2 5'-Deoxyadenosine + 2 Oxidized [2Fe-2S] ferredoxin (R12423, EC 2.8.1.8). Catalysed by lipoyl synthase: lipA (HZU40_24325).
3. From the substrate of step 1: Octanoyl-[acp] <=> [Glycine cleavage system H]-N6-octanoyl-L-lysine. Octanoyl-[acp] + Glycine cleavage system H <=> [Glycine cleavage system H]-N6-octanoyl-L-lysine + Acyl-carrier protein (R12428, EC 2.3.1.181). Catalysed by lipoyl(octanoyl) transferase: lipB.
4. [Glycine cleavage system H]-N6-octanoyl-L-lysine <=> Dihydrolipoylprotein. [Glycine cleavage system H]-N6-octanoyl-L-lysine + [Fe-S] cluster scaffold protein carrying a [4Fe-4S]2+ cluster + 2 S-Adenosyl-L-methionine + 2 Reduced [2Fe-2S] ferredoxin + 8 H+ <=> Dihydrolipoylprotein + [Fe-S] cluster scaffold protein + 2 Hydrogen sulfide + 4 Fe2+ + 2 L-Methionine + 2 5'-Deoxyadenosine + 2 Oxidized [2Fe-2S] ferredoxin (R12424, EC 2.8.1.8). Catalysed by lipoyl synthase: lipA.

Pyrimidine deoxyribonucleotide biosynthesis, UDP => dTTP (module M00938, complete in this genome)
1. UDP <=> dUDP. Reaction R02018 (nrdE, nrdF), as in step 7 of module M00053.
2. dUDP <=> dUTP. Reaction R02331 (ndk), as in step 8 of module M00053.
3. dUTP <=> dUMP. dUTP + H2O <=> dUMP + Diphosphate (R02100, EC 3.6.1.23). Catalysed by dUTP diphosphatase: dut (HZU40_16985).
4. dUMP <=> dTMP. Reaction R02101 or R06613.
5. dTMP <=> dTDP. Reaction R02094.
6. dTDP <=> dTTP. ATP + dTDP <=> ADP + dTTP (R02093, EC 2.7.4.6). Catalysed by nucleoside-diphosphate kinase: ndk.

Purine degradation, xanthine => urea (module M00546, complete in this genome)
1. Xanthine <=> Urate. Reaction R02103 or R02107.
2. Urate <=> 5-Hydroxyisourate. Urate + Oxygen + H2O <=> 5-Hydroxyisourate + Hydrogen peroxide (R02106, EC 1.7.3.3). Catalysed by urate oxidase: pucL (HZU40_12570).
3. 5-Hydroxyisourate <=> 5-Hydroxy-2-oxo-4-ureido-2,5-dihydro-1H-imidazole-5-carboxylate. 5-Hydroxyisourate + H2O <=> 5-Hydroxy-2-oxo-4-ureido-2,5-dihydro-1H-imidazole-5-carboxylate (R06601, EC 3.5.2.17). Catalysed by 5-hydroxyisourate hydrolase: uraH (HZU40_12575).
4. 5-Hydroxy-2-oxo-4-ureido-2,5-dihydro-1H-imidazole-5-carboxylate <=> (S)-Allantoin. Reaction R06604.
5. (S)-Allantoin <=> Allantoate. (S)-Allantoin + H2O <=> Allantoate (R02425, EC 3.5.2.5). Catalysed by allantoinase: allB (HZU40_15160); allantoinase: puuE (HZU40_16140).
6. Allantoate <=> Urea. Reaction R02422.

Galactose degradation, Leloir pathway, galactose => alpha-D-glucose-1P (module M00632, complete in this genome)
1. D-Galactose <=> alpha-D-Galactose (R10619, EC 5.1.3.3). Catalysed by aldose 1-epimerase: HZU40_30780, HZU40_31110.
2. alpha-D-Galactose <=> alpha-D-Galactose 1-phosphate. Reaction R01092.
3. alpha-D-Galactose 1-phosphate + UDP-glucose <=> UDP-alpha-D-galactose + D-Glucose 1-phosphate. UDP-glucose + alpha-D-Galactose 1-phosphate <=> D-Glucose 1-phosphate + UDP-alpha-D-galactose (R00955, EC 2.7.7.12). Catalysed by UDPglucose--hexose-1-phosphate uridylyltransferase: galT (HZU40_30790).
4. UDP-alpha-D-galactose <=> UDP-glucose. UDP-glucose <=> UDP-alpha-D-galactose (R00291, EC 5.1.3.2). Catalysed by UDP-glucose 4-epimerase: HZU40_32785.

Leucine biosynthesis, 2-oxoisovalerate => 2-oxoisocaproate (module M00432, complete in this genome)
1. 3-Methyl-2-oxobutanoic acid + Acetyl-CoA <=> alpha-Isopropylmalate. alpha-Isopropylmalate + CoA <=> Acetyl-CoA + 3-Methyl-2-oxobutanoic acid + H2O (R01213, EC 2.3.3.13). Catalysed by 2-isopropylmalate synthase: leuA (HZU40_01170).
2. alpha-Isopropylmalate => (2R,3S)-3-Isopropylmalate. alpha-Isopropylmalate <=> 2-Isopropylmaleate + H2O (R03968, EC 4.2.1.33). Catalysed by 3-isopropylmalate/(R)-2-methylmalate dehydratase large subunit: leuC (HZU40_15490); 3-isopropylmalate/(R)-2-methylmalate dehydratase small subunit: leuD (HZU40_15495). Then: (2R,3S)-3-Isopropylmalate <=> 2-Isopropylmaleate + H2O (R04001, EC 4.2.1.33). Catalysed by 3-isopropylmalate/(R)-2-methylmalate dehydratase large subunit: leuC; 3-isopropylmalate/(R)-2-methylmalate dehydratase small subunit: leuD.
3. (2R,3S)-3-Isopropylmalate <=> 4-Methyl-2-oxopentanoate. Reaction R04426 then R01652.

Glycogen biosynthesis, glucose-1P => glycogen/starch (module M00854, complete in this genome)
1. D-Glucose 1-phosphate <=> UDP-glucose. Reaction R00289.
2. UDP-glucose <=> Amylose. UDP-glucose + Amylose <=> UDP + Amylose (R00292, EC 2.4.1.11). Catalysed by glycogen synthase: HZU40_15265.
3. From the substrate of step 1: D-Glucose 1-phosphate <=> ADP-glucose. ATP + D-Glucose 1-phosphate <=> Diphosphate + ADP-glucose (R00948, EC 2.7.7.27). Catalysed by glucose-1-phosphate adenylyltransferase: glgC (HZU40_28495).
4. ADP-glucose <=> Amylose. Reaction R02421.
